A KEGG organism pathway
Organism: Corynebacterium callunae (Prokaryotes > Bacteria > Actinomycetota > Corynebacterium) (part 1 of 2)
Projected from a reference pathway through KEGG orthologs, so not all of it need apply to this organism.

## Reaction sequence 1
1) Pyruvate <=> (S)-2-Acetolactate. (S)-2-Acetolactate + CO2 <=> 2 Pyruvate (R00226, EC 2.2.1.6). Catalysed by acetolactate synthase I/II/III large subunit: H924_05895; acetolactate synthase I/III small subunit: ilvH (H924_05900).
2) (S)-2-Acetolactate <=> 3-Hydroxy-3-methyl-2-oxobutanoic acid (R05071, EC 1.1.1.86). Catalysed by ketol-acid reductoisomerase: H924_05905.
3) 3-Hydroxy-3-methyl-2-oxobutanoic acid <=> (R)-2,3-Dihydroxy-3-methylbutanoate. (R)-2,3-Dihydroxy-3-methylbutanoate + NADP+ <=> 3-Hydroxy-3-methyl-2-oxobutanoic acid + NADPH + H+ (R04440, EC 1.1.1.86). Catalysed by ketol-acid reductoisomerase: H924_05905.
Alternative to steps 2-3: (S)-2-Acetolactate => (R)-2,3-Dihydroxy-3-methylbutanoate. (R)-2,3-Dihydroxy-3-methylbutanoate + NADP+ <=> (S)-2-Acetolactate + NADPH + H+ (R04439, EC 1.1.1.86). Catalysed by ketol-acid reductoisomerase: H924_05905.
4) (R)-2,3-Dihydroxy-3-methylbutanoate <=> 3-Methyl-2-oxobutanoic acid. (R)-2,3-Dihydroxy-3-methylbutanoate <=> 3-Methyl-2-oxobutanoic acid + H2O (R04441, EC 4.2.1.9). Catalysed by dihydroxy-acid dehydratase: H924_05880, H924_10710.
5) 3-Methyl-2-oxobutanoic acid <=> L-Valine. L-Valine + 2-Oxoglutarate <=> 3-Methyl-2-oxobutanoic acid + L-Glutamate (R01214, EC 2.6.1.42). Catalysed by branched-chain amino acid aminotransferase: H924_09285.
6) New starting compound: 2-Oxobutanoate <=> (S)-2-Aceto-2-hydroxybutanoate. Pyruvate + 2-Oxobutanoate <=> (S)-2-Aceto-2-hydroxybutanoate + CO2 (R08648, EC 2.2.1.6). Catalysed by acetolactate synthase I/II/III large subunit: H924_05895; acetolactate synthase I/III small subunit: ilvH.
7) (S)-2-Aceto-2-hydroxybutanoate <=> (R)-3-Hydroxy-3-methyl-2-oxopentanoate (R05069, EC 1.1.1.86). Catalysed by ketol-acid reductoisomerase: H924_05905.
8) (R)-3-Hydroxy-3-methyl-2-oxopentanoate <=> (R)-2,3-Dihydroxy-3-methylpentanoate. (R)-2,3-Dihydroxy-3-methylpentanoate + NADP+ <=> (R)-3-Hydroxy-3-methyl-2-oxopentanoate + NADPH + H+ (R05068, EC 1.1.1.86). Catalysed by ketol-acid reductoisomerase: H924_05905.
9) (R)-2,3-Dihydroxy-3-methylpentanoate <=> (S)-3-Methyl-2-oxopentanoic acid. (R)-2,3-Dihydroxy-3-methylpentanoate <=> (S)-3-Methyl-2-oxopentanoic acid + H2O (R05070, EC 4.2.1.9). Catalysed by dihydroxy-acid dehydratase: H924_05880, H924_10710.
10) (S)-3-Methyl-2-oxopentanoic acid <=> L-Isoleucine. L-Isoleucine + 2-Oxoglutarate <=> (S)-3-Methyl-2-oxopentanoic acid + L-Glutamate (R02199, EC 2.6.1.42). Catalysed by branched-chain amino acid aminotransferase: H924_09285.

## Reaction sequence 2
1) 5-Phospho-alpha-D-ribose 1-diphosphate <=> 1-(5-Phospho-D-ribosyl)-ATP. 1-(5-Phospho-D-ribosyl)-ATP + Diphosphate <=> ATP + 5-Phospho-alpha-D-ribose 1-diphosphate (R01071, EC 2.4.2.17). Catalysed by ATP phosphoribosyltransferase: hisG (H924_06910).
2) 1-(5-Phospho-D-ribosyl)-ATP <=> Phosphoribosyl-AMP. 1-(5-Phospho-D-ribosyl)-ATP + H2O <=> Phosphoribosyl-AMP + Diphosphate (R04035, EC 3.6.1.31). Catalysed by phosphoribosyl-ATP pyrophosphohydrolase: hisE (H924_06915).
3) Phosphoribosyl-AMP <=> 5-(5-Phospho-D-ribosylaminoformimino)-1-(5-phosphoribosyl)-imidazole-4-carboxamide. Phosphoribosyl-AMP + H2O <=> 5-(5-Phospho-D-ribosylaminoformimino)-1-(5-phosphoribosyl)-imidazole-4-carboxamide (R04037, EC 3.5.4.19). Catalysed by phosphoribosyl-AMP cyclohydrolase: hisI (H924_08800).
4) 5-(5-Phospho-D-ribosylaminoformimino)-1-(5-phosphoribosyl)-imidazole-4-carboxamide <=> N-(5'-Phospho-D-1'-ribulosylformimino)-5-amino-1-(5''-phospho-D-ribosyl)-4-imidazolecarboxamide (R04640, EC 5.3.1.16). Catalysed by phosphoribosyl isomerase A: H924_08815.
5) N-(5'-Phospho-D-1'-ribulosylformimino)-5-amino-1-(5''-phospho-D-ribosyl)-4-imidazolecarboxamide <=> D-erythro-1-(Imidazol-4-yl)glycerol 3-phosphate. N-(5'-Phospho-D-1'-ribulosylformimino)-5-amino-1-(5''-phospho-D-ribosyl)-4-imidazolecarboxamide + L-Glutamine <=> D-erythro-1-(Imidazol-4-yl)glycerol 3-phosphate + 1-(5'-Phosphoribosyl)-5-amino-4-imidazolecarboxamide + L-Glutamate (R04558, EC 4.3.2.10). Catalysed by imidazole glycerol-phosphate synthase subunit HisF: H924_08805; imidazole glycerol-phosphate synthase subunit HisH: hisH (H924_08820).
6) D-erythro-1-(Imidazol-4-yl)glycerol 3-phosphate <=> 3-(Imidazol-4-yl)-2-oxopropyl phosphate. D-erythro-1-(Imidazol-4-yl)glycerol 3-phosphate <=> 3-(Imidazol-4-yl)-2-oxopropyl phosphate + H2O (R03457, EC 4.2.1.19). Catalysed by imidazoleglycerol-phosphate dehydratase: hisB (H924_08835).
7) 3-(Imidazol-4-yl)-2-oxopropyl phosphate <=> L-Histidinol phosphate. L-Histidinol phosphate + 2-Oxoglutarate <=> 3-(Imidazol-4-yl)-2-oxopropyl phosphate + L-Glutamate (R03243, EC 2.6.1.9). Catalysed by histidinol-phosphate aminotransferase: H924_00955, H924_08840.
8) L-Histidinol phosphate <=> L-Histidinol. L-Histidinol phosphate + H2O <=> L-Histidinol + Orthophosphate (R03013, EC 3.1.3.15). Catalysed by histidinol-phosphatase: H924_03600.
9) L-Histidinol <=> L-Histidinal. L-Histidinol + NAD+ <=> L-Histidinal + NADH + H+ (R03012, EC 1.1.1.23). Catalysed by histidinol dehydrogenase: hisD (H924_08845).
10) L-Histidinal <=> L-Histidine. L-Histidinal + H2O + NAD+ <=> L-Histidine + NADH + H+ (R01163, EC 1.1.1.23). Catalysed by histidinol dehydrogenase: hisD.

## Reaction sequence 3
1) D-Glyceraldehyde 3-phosphate + Pyruvate <=> 1-Deoxy-D-xylulose 5-phosphate. Pyruvate + D-Glyceraldehyde 3-phosphate <=> 1-Deoxy-D-xylulose 5-phosphate + CO2 (R05636, EC 2.2.1.7). Catalysed by 1-deoxy-D-xylulose-5-phosphate synthase: H924_07955.
2) 1-Deoxy-D-xylulose 5-phosphate <=> 2-C-Methyl-D-erythritol 4-phosphate. 2-C-Methyl-D-erythritol 4-phosphate + NADP+ <=> 1-Deoxy-D-xylulose 5-phosphate + NADPH + H+ (R05688, EC 1.1.1.267). Catalysed by 1-deoxy-D-xylulose-5-phosphate reductoisomerase: H924_08505.
3) 2-C-Methyl-D-erythritol 4-phosphate <=> 4-(Cytidine 5'-diphospho)-2-C-methyl-D-erythritol. 2-C-Methyl-D-erythritol 4-phosphate + CTP <=> 4-(Cytidine 5'-diphospho)-2-C-methyl-D-erythritol + Diphosphate (R05633, EC 2.7.7.60). Catalysed by 2-C-methyl-D-erythritol 4-phosphate cytidylyltransferase: ispD (H924_11190).
4) 4-(Cytidine 5'-diphospho)-2-C-methyl-D-erythritol <=> 2-Phospho-4-(cytidine 5'-diphospho)-2-C-methyl-D-erythritol. 4-(Cytidine 5'-diphospho)-2-C-methyl-D-erythritol + ATP <=> 2-Phospho-4-(cytidine 5'-diphospho)-2-C-methyl-D-erythritol + ADP (R05634, EC 2.7.1.148). Catalysed by 4-diphosphocytidyl-2-C-methyl-D-erythritol kinase: H924_04295.
5) 2-Phospho-4-(cytidine 5'-diphospho)-2-C-methyl-D-erythritol <=> 2-C-Methyl-D-erythritol 2,4-cyclodiphosphate. 2-Phospho-4-(cytidine 5'-diphospho)-2-C-methyl-D-erythritol <=> 2-C-Methyl-D-erythritol 2,4-cyclodiphosphate + CMP (R05637, EC 4.6.1.12). Catalysed by 2-C-methyl-D-erythritol 2,4-cyclodiphosphate synthase: ispF (H924_11185).
6) 2-C-Methyl-D-erythritol 2,4-cyclodiphosphate <=> 1-Hydroxy-2-methyl-2-butenyl 4-diphosphate. 2-C-Methyl-D-erythritol 2,4-cyclodiphosphate + 2 Reduced ferredoxin <=> 1-Hydroxy-2-methyl-2-butenyl 4-diphosphate + H2O + 2 Oxidized ferredoxin (R08689, EC 1.17.7.1). Catalysed by (E)-4-hydroxy-3-methylbut-2-enyl-diphosphate synthase: ispG (H924_08495). Alternatively: 1-Hydroxy-2-methyl-2-butenyl 4-diphosphate + H2O + Oxidized flavodoxin <=> 2-C-Methyl-D-erythritol 2,4-cyclodiphosphate + Reduced flavodoxin (R10859, EC 1.17.7.3). Catalysed by (E)-4-hydroxy-3-methylbut-2-enyl-diphosphate synthase: ispG.
7) 1-Hydroxy-2-methyl-2-butenyl 4-diphosphate <=> Isopentenyl diphosphate. 1-Hydroxy-2-methyl-2-butenyl 4-diphosphate + 2 Reduced ferredoxin + 2 H+ <=> Isopentenyl diphosphate + 2 Oxidized ferredoxin + H2O (R05884, EC 1.17.7.4). Catalysed by 4-hydroxy-3-methylbut-2-en-1-yl diphosphate reductase: ispH (H924_04835).
8) Isopentenyl diphosphate <=> Dimethylallyl diphosphate (R01123, EC 5.3.3.2). Catalysed by isopentenyl-diphosphate Delta-isomerase: H924_09710.

## Reaction sequence 4
1) Phosphoenolpyruvate + D-Erythrose 4-phosphate <=> 2-Dehydro-3-deoxy-D-arabino-heptonate 7-phosphate. Phosphoenolpyruvate + D-Erythrose 4-phosphate + H2O <=> 2-Dehydro-3-deoxy-D-arabino-heptonate 7-phosphate + Orthophosphate (R01826, EC 2.5.1.54). Catalysed by 3-deoxy-7-phosphoheptulonate synthase: H924_04655, H924_09180.
2) 2-Dehydro-3-deoxy-D-arabino-heptonate 7-phosphate <=> 3-Dehydroquinate. 2-Dehydro-3-deoxy-D-arabino-heptonate 7-phosphate <=> 3-Dehydroquinate + Orthophosphate (R03083, EC 4.2.3.4). Catalysed by 3-dehydroquinate synthase: aroB (H924_07670).
3) 3-Dehydroquinate <=> 3-Dehydroshikimate. 3-Dehydroquinate <=> 3-Dehydroshikimate + H2O (R03084, EC 4.2.1.10). Catalysed by 3-dehydroquinate dehydratase II: H924_01840.
4) 3-Dehydroshikimate <=> Shikimate. Shikimate + NADP+ <=> 3-Dehydroshikimate + NADPH + H+ (R02413, EC 1.1.1.25). Catalysed by shikimate dehydrogenase: H924_05335.
5) Shikimate <=> Shikimate 3-phosphate. ATP + Shikimate <=> ADP + Shikimate 3-phosphate (R02412, EC 2.7.1.71). Catalysed by shikimate kinase: aroK (H924_07675).
6) Shikimate 3-phosphate <=> 5-O-(1-Carboxyvinyl)-3-phosphoshikimate. Phosphoenolpyruvate + Shikimate 3-phosphate <=> Orthophosphate + 5-O-(1-Carboxyvinyl)-3-phosphoshikimate (R03460, EC 2.5.1.19). Catalysed by 3-phosphoshikimate 1-carboxyvinyltransferase: H924_03460.
7) 5-O-(1-Carboxyvinyl)-3-phosphoshikimate <=> Chorismate. 5-O-(1-Carboxyvinyl)-3-phosphoshikimate <=> Chorismate + Orthophosphate (R01714, EC 4.2.3.5). Catalysed by chorismate synthase: H924_07680.

## Reaction sequence 5
1) Chorismate <=> Anthranilate. Chorismate + Ammonia <=> Anthranilate + Pyruvate + H2O (R00985, EC 4.1.3.27). Catalysed by anthranilate synthase component I: H924_12720; anthranilate synthase component II: H924_12725. Alternatively: Chorismate + L-Glutamine <=> Anthranilate + Pyruvate + L-Glutamate (R00986, EC 4.1.3.27). Catalysed by anthranilate synthase component I: H924_12720; anthranilate synthase component II: H924_12725.
2) Anthranilate <=> N-(5-Phospho-D-ribosyl)anthranilate. N-(5-Phospho-D-ribosyl)anthranilate + Diphosphate <=> Anthranilate + 5-Phospho-alpha-D-ribose 1-diphosphate (R01073, EC 2.4.2.18). Catalysed by anthranilate phosphoribosyltransferase: trpD (H924_12730).
3) N-(5-Phospho-D-ribosyl)anthranilate <=> 1-(2-Carboxyphenylamino)-1-deoxy-D-ribulose 5-phosphate (R03509, EC 5.3.1.24). Catalysed by indole-3-glycerol phosphate synthase / phosphoribosylanthranilate isomerase: H924_12735; phosphoribosyl isomerase A: H924_08815.
4) 1-(2-Carboxyphenylamino)-1-deoxy-D-ribulose 5-phosphate <=> Indoleglycerol phosphate. 1-(2-Carboxyphenylamino)-1-deoxy-D-ribulose 5-phosphate <=> Indoleglycerol phosphate + CO2 + H2O (R03508, EC 4.1.1.48). Catalysed by indole-3-glycerol phosphate synthase: H924_08790; indole-3-glycerol phosphate synthase / phosphoribosylanthranilate isomerase: H924_12735.
5) Indoleglycerol phosphate <=> L-Tryptophan. L-Serine + Indoleglycerol phosphate <=> L-Tryptophan + D-Glyceraldehyde 3-phosphate + H2O (R02722, EC 4.2.1.20). Catalysed by tryptophan synthase alpha chain: trpA (H924_12745); tryptophan synthase beta chain: H924_12740.

## Reaction sequence 6
1) L-Aspartate <=> 4-Phospho-L-aspartate. ATP + L-Aspartate <=> ADP + 4-Phospho-L-aspartate (R00480, EC 2.7.2.4). Catalysed by aspartate kinase: H924_01105.
2) 4-Phospho-L-aspartate <=> L-Aspartate 4-semialdehyde. L-Aspartate 4-semialdehyde + Orthophosphate + NADP+ <=> 4-Phospho-L-aspartate + NADPH + H+ (R02291, EC 1.2.1.11). Catalysed by aspartate-semialdehyde dehydrogenase: H924_01110.
3) L-Aspartate 4-semialdehyde <=> L-Homoserine. L-Homoserine + NAD+ <=> L-Aspartate 4-semialdehyde + NADH + H+ (R01773, EC 1.1.1.3). Catalysed by homoserine dehydrogenase: H924_05550. Alternatively: L-Homoserine + NADP+ <=> L-Aspartate 4-semialdehyde + NADPH + H+ (R01775, EC 1.1.1.3). Catalysed by homoserine dehydrogenase: H924_05550.
4) L-Homoserine <=> O-Phospho-L-homoserine. ATP + L-Homoserine <=> ADP + O-Phospho-L-homoserine (R01771, EC 2.7.1.39). Catalysed by homoserine kinase: H924_05555.
5) O-Phospho-L-homoserine <=> L-Threonine. O-Phospho-L-homoserine + H2O <=> L-Threonine + Orthophosphate (R01466, EC 4.2.3.1). Catalysed by threonine synthase: H924_09360.

## Reaction sequence 7
1) L-Valine <=> 3-Methyl-2-oxobutanoic acid. Reaction R01214 (H924_09285), as in step 5 of reaction sequence 1.
2) 3-Methyl-2-oxobutanoic acid <=> 2-Dehydropantoate. 5,10-Methylenetetrahydrofolate + 3-Methyl-2-oxobutanoic acid + H2O <=> Tetrahydrofolate + 2-Dehydropantoate (R01226, EC 2.1.2.11). Catalysed by 3-methyl-2-oxobutanoate hydroxymethyltransferase: panB (H924_00685).
3) 2-Dehydropantoate <=> (R)-Pantoate. (R)-Pantoate + NADP+ <=> 2-Dehydropantoate + NADPH + H+ (R02472, EC 1.1.1.169). Catalysed by 2-dehydropantoate 2-reductase: H924_05125.
4) New starting compound: L-Aspartate <=> beta-Alanine. L-Aspartate <=> beta-Alanine + CO2 (R00489, EC 4.1.1.11). Catalysed by aspartate 1-decarboxylase: H924_00755.
5) (R)-Pantoate + beta-Alanine <=> Pantothenate. ATP + (R)-Pantoate + beta-Alanine <=> AMP + Diphosphate + Pantothenate (R02473, EC 6.3.2.1). Catalysed by pantoate--beta-alanine ligase: panC (H924_00680), H924_11265.

## Reaction sequence 8
1) 3-Methyl-2-oxobutanoic acid + Acetyl-CoA <=> alpha-Isopropylmalate. alpha-Isopropylmalate + CoA <=> Acetyl-CoA + 3-Methyl-2-oxobutanoic acid + H2O (R01213, EC 2.3.3.13). Catalysed by 2-isopropylmalate synthase: H924_01095.
2) alpha-Isopropylmalate <=> (2R,3S)-3-Isopropylmalate. alpha-Isopropylmalate <=> 2-Isopropylmaleate + H2O (R03968, EC 4.2.1.33). Catalysed by 3-isopropylmalate/(R)-2-methylmalate dehydratase large subunit: H924_06090; 3-isopropylmalate/(R)-2-methylmalate dehydratase small subunit: leuD (H924_06095). Then: (2R,3S)-3-Isopropylmalate <=> 2-Isopropylmaleate + H2O (R04001, EC 4.2.1.33). Catalysed by 3-isopropylmalate/(R)-2-methylmalate dehydratase large subunit: H924_06090; 3-isopropylmalate/(R)-2-methylmalate dehydratase small subunit: leuD.
3) (2R,3S)-3-Isopropylmalate => 4-Methyl-2-oxopentanoate. (2R,3S)-3-Isopropylmalate + NAD+ <=> (2S)-2-Isopropyl-3-oxosuccinate + NADH + H+ (R04426, EC 1.1.1.85). Catalysed by 3-isopropylmalate dehydrogenase: H924_05930. Then: 4-Methyl-2-oxopentanoate + CO2 <=> (2S)-2-Isopropyl-3-oxosuccinate (R01652). Non-enzymatic.

## Reaction sequence 9
1) D-Glucose 1-phosphate <=> dTDP-glucose. dTTP + D-Glucose 1-phosphate <=> Diphosphate + dTDP-glucose (R02328, EC 2.7.7.24). Catalysed by glucose-1-phosphate thymidylyltransferase: H924_01450.
2) dTDP-glucose <=> dTDP-4-oxo-6-deoxy-D-glucose. dTDP-glucose <=> dTDP-4-oxo-6-deoxy-D-glucose + H2O (R06513, EC 4.2.1.46). Catalysed by dTDP-glucose 4,6-dehydratase: H924_01460.
3) dTDP-4-oxo-6-deoxy-D-glucose <=> dTDP-4-dehydro-beta-L-rhamnose (R06514, EC 5.1.3.13). Catalysed by dTDP-4-dehydrorhamnose 3,5-epimerase/reductase: H924_01455.
4) dTDP-4-dehydro-beta-L-rhamnose <=> dTDP-L-rhamnose. dTDP-L-rhamnose + NADP+ <=> dTDP-4-dehydro-beta-L-rhamnose + NADPH + H+ (R02777, EC 1.1.1.133). Catalysed by dTDP-4-dehydrorhamnose 3,5-epimerase/reductase: H924_01455.

## Reaction sequence 10
1) Dimethylallyl diphosphate + Isopentenyl diphosphate <=> Geranyl diphosphate. Dimethylallyl diphosphate + Isopentenyl diphosphate <=> Diphosphate + Geranyl diphosphate (R01658, EC 2.5.1.1). Catalysed by geranylgeranyl diphosphate synthase, type I: H924_09150; geranylgeranyl diphosphate synthase, type II: H924_00320.
2) Geranyl diphosphate + Isopentenyl diphosphate <=> trans,trans-Farnesyl diphosphate. Geranyl diphosphate + Isopentenyl diphosphate <=> Diphosphate + trans,trans-Farnesyl diphosphate (R02003, EC 2.5.1.10). Catalysed by geranylgeranyl diphosphate synthase, type I: H924_09150; geranylgeranyl diphosphate synthase, type II: H924_00320.
3) trans,trans-Farnesyl diphosphate + Isopentenyl diphosphate <=> Geranylgeranyl diphosphate. trans,trans-Farnesyl diphosphate + Isopentenyl diphosphate <=> Diphosphate + Geranylgeranyl diphosphate (R02061, EC 2.5.1.29). Catalysed by geranylgeranyl diphosphate synthase, type I: H924_09150; geranylgeranyl diphosphate synthase, type II: H924_00320.

## Reaction sequence 11
1) L-Serine <=> O-Acetyl-L-serine. L-Serine + Acetyl-CoA <=> O-Acetyl-L-serine + CoA (R00586, EC 2.3.1.30). Catalysed by serine O-acetyltransferase: H924_10740.
2) O-Acetyl-L-serine + Hydrogen sulfide <=> L-Cysteine. O-Acetyl-L-serine + Hydrogen sulfide <=> L-Cysteine + Acetate (R00897, EC 2.5.1.47). Catalysed by cysteine synthase: H924_10735.

## Reaction sequence 12 (genes listed for only part of it)
1) L-Glutamate <=> L-Glutamyl-tRNA(Glu). tRNA(Glu) + L-Glutamate + ATP <=> L-Glutamyl-tRNA(Glu) + Diphosphate + AMP (R05578, EC 6.1.1.17). Catalysed by glutamyl-tRNA synthetase: H924_01010, gltX (H924_05970).
2) L-Glutamyl-tRNA(Glu) <=> (S)-4-Amino-5-oxopentanoate. L-Glutamyl-tRNA(Glu) + NADPH + H+ <=> (S)-4-Amino-5-oxopentanoate + tRNA(Glu) + NADP+ (R04109, EC 1.2.1.70). Catalysed by glutamyl-tRNA reductase: hemA (H924_01820).
3) (S)-4-Amino-5-oxopentanoate <=> 5-Aminolevulinate. 5-Aminolevulinate <=> (S)-4-Amino-5-oxopentanoate (R02272, EC 5.4.3.8). Catalysed by glutamate-1-semialdehyde 2,1-aminomutase: H924_01890.
4) 5-Aminolevulinate <=> Porphobilinogen. 2 5-Aminolevulinate <=> Porphobilinogen + 2 H2O (R00036, EC 4.2.1.24). Catalysed by porphobilinogen synthase: H924_01860.
5) Porphobilinogen <=> Hydroxymethylbilane. 4 Porphobilinogen + H2O <=> Hydroxymethylbilane + 4 Ammonia (R00084, EC 2.5.1.61). Catalysed by hydroxymethylbilane synthase: hemC (H924_01825).
6) Hydroxymethylbilane <=> Uroporphyrinogen III. Hydroxymethylbilane <=> Uroporphyrinogen III + H2O (R03165, EC 4.2.1.75). Catalysed by uroporphyrinogen III methyltransferase / synthase: H924_01850.
7) Uroporphyrinogen III <=> Coproporphyrinogen III. Uroporphyrinogen III <=> Coproporphyrinogen III + 4 CO2 (R03197, EC 4.1.1.37). Catalysed by uroporphyrinogen decarboxylase: hemE (H924_01880).
8) Coproporphyrinogen III <=> Protoporphyrinogen IX. Reaction R03220 or R06895. No gene is listed for this step.
9) Protoporphyrinogen IX <=> Protoporphyrin. Protoporphyrinogen IX + 3 Oxygen <=> Protoporphyrin + 3 Hydrogen peroxide (R03222, EC 1.3.3.4). Catalysed by protoporphyrinogen/coproporphyrinogen III oxidase: H924_01885.
10) Protoporphyrin <=> Heme. Protoporphyrin + Fe2+ <=> Heme + 2 H+ (R00310, EC 4.98.1.1). Catalysed by protoporphyrin/coproporphyrin ferrochelatase: hemH (H924_07010).

## Reaction sequence 13 (genes listed for only part of it)
1) GTP <=> 2,5-Diamino-6-(5-phospho-D-ribosylamino)pyrimidin-4(3H)-one. GTP + 4 H2O <=> Formate + 2,5-Diamino-6-(5-phospho-D-ribosylamino)pyrimidin-4(3H)-one + 2 Orthophosphate (R00425, EC 3.5.4.25). Catalysed by 3,4-dihydroxy 2-butanone 4-phosphate synthase / GTP cyclohydrolase II: H924_07545.
2) 2,5-Diamino-6-(5-phospho-D-ribosylamino)pyrimidin-4(3H)-one <=> 5-Amino-6-(5'-phosphoribosylamino)uracil. 2,5-Diamino-6-(5-phospho-D-ribosylamino)pyrimidin-4(3H)-one + H2O <=> 5-Amino-6-(5'-phosphoribosylamino)uracil + Ammonia (R03459, EC 3.5.4.26). Catalysed by diaminohydroxyphosphoribosylaminopyrimidine deaminase / 5-amino-6-(5-phosphoribosylamino)uracil reductase: H924_07555.
3) 5-Amino-6-(5'-phosphoribosylamino)uracil <=> 5-Amino-6-(5'-phospho-D-ribitylamino)uracil. 5-Amino-6-(5'-phospho-D-ribitylamino)uracil + NADP+ <=> 5-Amino-6-(5'-phosphoribosylamino)uracil + NADPH + H+ (R03458, EC 1.1.1.193). Catalysed by diaminohydroxyphosphoribosylaminopyrimidine deaminase / 5-amino-6-(5-phosphoribosylamino)uracil reductase: H924_07555.
4) 5-Amino-6-(5'-phospho-D-ribitylamino)uracil <=> 5-Amino-6-(1-D-ribitylamino)uracil. Reaction R07280. No gene is listed for this step.
5) New starting compound: D-Ribulose 5-phosphate <=> L-3,4-Dihydroxybutan-2-one 4-phosphate. D-Ribulose 5-phosphate <=> L-3,4-Dihydroxybutan-2-one 4-phosphate + Formate (R07281, EC 4.1.99.12). Catalysed by 3,4-dihydroxy 2-butanone 4-phosphate synthase / GTP cyclohydrolase II: H924_07545.
6) 5-Amino-6-(1-D-ribitylamino)uracil + L-3,4-Dihydroxybutan-2-one 4-phosphate <=> 6,7-Dimethyl-8-(D-ribityl)lumazine. 5-Amino-6-(1-D-ribitylamino)uracil + L-3,4-Dihydroxybutan-2-one 4-phosphate <=> 6,7-Dimethyl-8-(D-ribityl)lumazine + 2 H2O + Orthophosphate (R04457, EC 2.5.1.78). Catalysed by 6,7-dimethyl-8-ribityllumazine synthase: ribH (H924_07540).
7) 6,7-Dimethyl-8-(D-ribityl)lumazine <=> Riboflavin. 2 6,7-Dimethyl-8-(D-ribityl)lumazine <=> Riboflavin + 5-Amino-6-(1-D-ribitylamino)uracil (R00066, EC 2.5.1.9). Catalysed by riboflavin synthase: H924_07550.
8) Riboflavin <=> FMN. ATP + Riboflavin <=> ADP + FMN (R00549, EC 2.7.1.26). Catalysed by riboflavin kinase / FMN adenylyltransferase: H924_08315.
9) FMN <=> FAD. ATP + FMN <=> Diphosphate + FAD (R00161, EC 2.7.7.2). Catalysed by riboflavin kinase / FMN adenylyltransferase: H924_08315.

## Reaction sequence 14 (genes listed for only part of it)
1) L-Aspartate <=> 4-Phospho-L-aspartate. Reaction R00480 (H924_01105), as in step 1 of reaction sequence 6.
2) 4-Phospho-L-aspartate <=> L-Aspartate 4-semialdehyde. Reaction R02291 (H924_01110), as in step 2 of reaction sequence 6.
3) L-Aspartate 4-semialdehyde <=> (2S,4S)-4-Hydroxy-2,3,4,5-tetrahydrodipicolinate. L-Aspartate 4-semialdehyde + Pyruvate <=> (2S,4S)-4-Hydroxy-2,3,4,5-tetrahydrodipicolinate + H2O (R10147, EC 4.3.3.7). Catalysed by 4-hydroxy-tetrahydrodipicolinate synthase: H924_08275, H924_11140.
4) (2S,4S)-4-Hydroxy-2,3,4,5-tetrahydrodipicolinate <=> 2,3,4,5-Tetrahydrodipicolinate. 2,3,4,5-Tetrahydrodipicolinate + NAD+ + H2O <=> (2S,4S)-4-Hydroxy-2,3,4,5-tetrahydrodipicolinate + NADH + H+ (R04198, EC 1.17.1.8). Catalysed by 4-hydroxy-tetrahydrodipicolinate reductase: H924_08285. Alternatively: 2,3,4,5-Tetrahydrodipicolinate + NADP+ + H2O <=> (2S,4S)-4-Hydroxy-2,3,4,5-tetrahydrodipicolinate + NADPH + H+ (R04199, EC 1.17.1.8). Catalysed by 4-hydroxy-tetrahydrodipicolinate reductase: H924_08285.
5) 2,3,4,5-Tetrahydrodipicolinate <=> LL-2,6-Diaminoheptanedioate. Reaction R07613. No gene is listed for this step.
6) LL-2,6-Diaminoheptanedioate <=> meso-2,6-Diaminoheptanedioate (R02735, EC 5.1.1.7). Catalysed by diaminopimelate epimerase: dapF (H924_08150).
7) meso-2,6-Diaminoheptanedioate <=> L-Lysine. meso-2,6-Diaminoheptanedioate <=> L-Lysine + CO2 (R00451, EC 4.1.1.20). Catalysed by diaminopimelate decarboxylase: H924_00285, H924_05525.

## Reaction sequence 15 (genes listed for only part of it)
1) Chorismate <=> Isochorismate (R01717, EC 5.4.4.2). Catalysed by isochorismate synthase: H924_05965.
2) Isochorismate <=> 2-Succinyl-5-enolpyruvyl-6-hydroxy-3-cyclohexene-1-carboxylate. Isochorismate + 2-Oxoglutarate <=> 2-Succinyl-5-enolpyruvyl-6-hydroxy-3-cyclohexene-1-carboxylate + CO2 (R08165, EC 2.2.1.9). Catalysed by 2-succinyl-5-enolpyruvyl-6-hydroxy-3-cyclohexene-1-carboxylate synthase: H924_01990.
3) 2-Succinyl-5-enolpyruvyl-6-hydroxy-3-cyclohexene-1-carboxylate <=> (1R,6R)-6-Hydroxy-2-succinylcyclohexa-2,4-diene-1-carboxylate. Reaction R08166. No gene is listed for this step.
4) (1R,6R)-6-Hydroxy-2-succinylcyclohexa-2,4-diene-1-carboxylate <=> 2-Succinylbenzoate. 2-Succinylbenzoate + H2O <=> (1R,6R)-6-Hydroxy-2-succinylcyclohexa-2,4-diene-1-carboxylate (R04031, EC 4.2.1.113). Catalysed by o-succinylbenzoate synthase: H924_01985.
5) 2-Succinylbenzoate <=> 2-Succinylbenzoyl-CoA. ATP + 2-Succinylbenzoate + CoA <=> AMP + Diphosphate + 2-Succinylbenzoyl-CoA (R04030, EC 6.2.1.26). Catalysed by o-succinylbenzoate---CoA ligase: H924_01945.
6) 2-Succinylbenzoyl-CoA <=> 1,4-Dihydroxy-2-naphthoyl-CoA. 2-Succinylbenzoyl-CoA <=> 1,4-Dihydroxy-2-naphthoyl-CoA + H2O (R07263, EC 4.1.3.36). Catalysed by naphthoate synthase: H924_01970.
7) 1,4-Dihydroxy-2-naphthoyl-CoA <=> 1,4-Dihydroxy-2-naphthoate. Reaction R07262. No gene is listed for this step.
8) 1,4-Dihydroxy-2-naphthoate + all-trans-Polyprenyl diphosphate <=> Demethylmenaquinol. all-trans-Polyprenyl diphosphate + 1,4-Dihydroxy-2-naphthoate <=> Demethylmenaquinol + Diphosphate + CO2 (R10757, EC 2.5.1.74). Catalysed by 1,4-dihydroxy-2-naphthoate polyprenyltransferase: H924_01935.
9) Demethylmenaquinol <=> Menaquinol. Demethylmenaquinol + S-Adenosyl-L-methionine <=> Menaquinol + S-Adenosyl-L-homocysteine (R09736, EC 2.1.1.163). Catalysed by demethylmenaquinone methyltransferase / 2-methoxy-6-polyprenyl-1,4-benzoquinol methylase: ubiE (H924_02010).

## Reaction sequence 16 (genes listed for only part of it)
1) D-Glucose 1-phosphate <=> ADP-glucose. ATP + D-Glucose 1-phosphate <=> Diphosphate + ADP-glucose (R00948, EC 2.7.7.27). Catalysed by glucose-1-phosphate adenylyltransferase: glgC (H924_05270).
2) ADP-glucose <=> Amylose. Reaction R02421. No gene is listed for this step.
3) Amylose <=> Starch (R02110, EC 2.4.1.18). Catalysed by 1,4-alpha-glucan branching enzyme: H924_05680.
4) Starch <=> Maltodextrin. Starch + n H2O <=> (n+1) Maltodextrin (R11261, EC 3.2.1.68). Catalysed by isoamylase: H924_08870.
5) Maltodextrin <=> 1-alpha-D-[(1->4)-alpha-D-Glucosyl](n-1)-alpha-D-glucopyranoside (R01824, EC 5.4.99.15). Catalysed by (1->4)-alpha-D-glucan 1-alpha-D-glucosylmutase: H924_08895.
6) 1-alpha-D-[(1->4)-alpha-D-Glucosyl](n-1)-alpha-D-glucopyranoside <=> alpha,alpha-Trehalose. 1-alpha-D-[(1->4)-alpha-D-Glucosyl](n-1)-alpha-D-glucopyranoside + H2O <=> alpha,alpha-Trehalose + Maltodextrin (R11256, EC 3.2.1.141). Catalysed by maltooligosyltrehalose trehalohydrolase: H924_08930.

## Reaction sequence 17 (genes listed for only part of it)
1) Ammonia <=> L-Glutamine. ATP + L-Glutamate + Ammonia <=> ADP + Orthophosphate + L-Glutamine (R00253, EC 6.3.1.2). Catalysed by glutamine synthetase: H924_09330, H924_09390.
2) L-Glutamine <=> Carbamoyl phosphate. 2 ATP + L-Glutamine + HCO3- + H2O <=> 2 ADP + Orthophosphate + L-Glutamate + Carbamoyl phosphate (R00575, EC 6.3.5.5). Catalysed by carbamoyl-phosphate synthase large subunit: H924_01520, carB (H924_07615); carbamoyl-phosphate synthase small subunit: H924_07620.
3) Carbamoyl phosphate <=> L-Citrulline. Carbamoyl phosphate + L-Ornithine <=> Orthophosphate + L-Citrulline (R01398, EC 2.1.3.3). Catalysed by ornithine carbamoyltransferase: H924_06460.
4) L-Citrulline <=> N-(L-Arginino)succinate. ATP + L-Citrulline + L-Aspartate <=> AMP + Diphosphate + N-(L-Arginino)succinate (R01954, EC 6.3.4.5). Catalysed by argininosuccinate synthase: H924_06470.
5) N-(L-Arginino)succinate <=> L-Arginine. N-(L-Arginino)succinate <=> Fumarate + L-Arginine (R01086, EC 4.3.2.1). Catalysed by argininosuccinate lyase: H924_06475.
6) L-Arginine <=> CO2 + Ammonia. Reaction R13308. No gene is listed for this step.

## Reaction sequence 18 (genes listed for only part of it)
1) Acetyl-CoA + Oxaloacetate <=> Citrate. Citrate + CoA <=> Acetyl-CoA + H2O + Oxaloacetate (R00351, EC 2.3.3.1, 2.3.3.5). Catalysed by citrate synthase: gltA (H924_03995); 2-methylcitrate synthase: H924_04910.
2) Citrate <=> cis-Aconitate. Reaction R01325. No gene is listed for this step.
3) cis-Aconitate <=> Isocitrate. Reaction R01900. No gene is listed for this step.
4) Isocitrate <=> Glyoxylate. Isocitrate <=> Succinate + Glyoxylate (R00479, EC 4.1.3.1). Catalysed by isocitrate/methylisocitrate lyase: H924_09795.
5) Acetyl-CoA + Glyoxylate <=> (S)-Malate. (S)-Malate + CoA <=> Acetyl-CoA + H2O + Glyoxylate (R00472, EC 2.3.3.9). Catalysed by malate synthase: H924_09790.
6) (S)-Malate <=> Oxaloacetate. (S)-Malate + NAD+ <=> Oxaloacetate + NADH + H+ (R00342, EC 1.1.1.37). Catalysed by malate dehydrogenase: H924_10025.

## Reaction sequence 19
1) Chorismate <=> Prephenate (R01715, EC 5.4.99.5). Catalysed by chorismate mutase: H924_04100.
2) Prephenate <=> Phenylpyruvate. Prephenate <=> Phenylpyruvate + H2O + CO2 (R01373, EC 4.2.1.51). Catalysed by prephenate dehydratase: H924_12210.
3) Phenylpyruvate <=> L-Phenylalanine. L-Phenylalanine + 2-Oxoglutarate <=> Phenylpyruvate + L-Glutamate (R00694, EC 2.6.1.9). Catalysed by histidinol-phosphate aminotransferase: H924_00955, H924_08840.

## Further reactions
Geranylgeranyl diphosphate <=> Prephytoene diphosphate. 2 Geranylgeranyl diphosphate <=> Diphosphate + Prephytoene diphosphate (R02065, EC 2.5.1.32). Catalysed by 15-cis-phytoene synthase: H924_00325.
Prephytoene diphosphate <=> 15-cis-Phytoene. Prephytoene diphosphate <=> Diphosphate + 15-cis-Phytoene (R04218, EC 2.5.1.32). Catalysed by 15-cis-phytoene synthase: H924_00325.
Acetyl-CoA <=> Acetoacetyl-CoA. 2 Acetyl-CoA <=> CoA + Acetoacetyl-CoA (R00238, EC 2.3.1.9). Catalysed by acetyl-CoA C-acetyltransferase: H924_10065.
2-Phosphoglycolate <=> Glycolate. 2-Phosphoglycolate + H2O <=> Glycolate + Orthophosphate (R01334, EC 3.1.3.18). Catalysed by phosphoglycolate phosphatase: H924_09435.
Hydrogen peroxide <=> Oxygen. 2 Hydrogen peroxide <=> Oxygen + 2 H2O (R00009, EC 1.11.1.6). Catalysed by catalase: H924_01120, H924_11435.
Glycine <=> L-Serine. 5,10-Methylenetetrahydrofolate + Glycine + H2O <=> Tetrahydrofolate + L-Serine (R00945, EC 2.1.2.1). Catalysed by glycine hydroxymethyltransferase: glyA (H924_04675).
Glycine <=> Ammonia. Glycine + Tetrahydrofolate + NAD+ <=> 5,10-Methylenetetrahydrofolate + Ammonia + CO2 + NADH + H+ (R01221, EC 1.4.1.27). Catalysed by dihydrolipoyl dehydrogenase: H924_01610.
2-Methoxy-6-all-trans-polyprenyl-1,4-benzoquinol <=> 5-Methoxy-2-methyl-3-(all-trans-polyprenyl)benzene-1,4-diol. S-Adenosyl-L-methionine + 2-Methoxy-6-all-trans-polyprenyl-1,4-benzoquinol <=> S-Adenosyl-L-homocysteine + 5-Methoxy-2-methyl-3-(all-trans-polyprenyl)benzene-1,4-diol (R09737, EC 2.1.1.201). Catalysed by demethylmenaquinone methyltransferase / 2-methoxy-6-polyprenyl-1,4-benzoquinol methylase: ubiE.
D-Fructose 6-phosphate <=> D-Mannose 6-phosphate. D-Mannose 6-phosphate <=> D-Fructose 6-phosphate (R00772, EC 5.3.1.8). Catalysed by mannose-6-phosphate isomerase: H924_03380.
D-Mannose 6-phosphate <=> D-Mannose 1-phosphate (R01818, EC 5.4.2.8). Catalysed by phosphomannomutase: H924_03180, manB (H924_03370).
D-Mannose 1-phosphate <=> GDP-mannose. GTP + D-Mannose 1-phosphate <=> Diphosphate + GDP-mannose (R00885, EC 2.7.7.13). Catalysed by mannose-1-phosphate guanylyltransferase: H924_03350.
Uroporphyrinogen III <=> Precorrin 2. 2 S-Adenosyl-L-methionine + Uroporphyrinogen III <=> 2 S-Adenosyl-L-homocysteine + Precorrin 2 (R03194, EC 2.1.1.107). Catalysed by uroporphyrin-III C-methyltransferase: H924_08415; uroporphyrinogen III methyltransferase / synthase: H924_01850.
Anthraniloyl-CoA <=> 2-Methylquinolin-4-ol. Anthraniloyl-CoA + 2 Malonyl-CoA <=> 2-Methylquinolin-4-ol + 3 CO2 + 3 CoA (R12049, EC 2.3.1.-). Catalysed by acyl carrier protein: H924_09485.
Indoleglycerol phosphate <=> Indole. Indoleglycerol phosphate <=> Indole + D-Glyceraldehyde 3-phosphate (R02340, EC 4.2.1.20). Catalysed by tryptophan synthase alpha chain: trpA; tryptophan synthase beta chain: H924_12740.
L-Methionine <=> S-Adenosyl-L-methionine. Orthophosphate + Diphosphate + S-Adenosyl-L-methionine <=> ATP + L-Methionine + H2O (R00177, EC 2.5.1.6). Catalysed by S-adenosylmethionine synthetase: H924_07585.
O-Phospho-L-serine <=> N-[(2S)-2-Amino-2-carboxyethyl]-L-glutamate. O-Phospho-L-serine + L-Glutamate <=> N-[(2S)-2-Amino-2-carboxyethyl]-L-glutamate + Orthophosphate (R11705, EC 2.5.1.140). Catalysed by N-(2-amino-2-carboxyethyl)-L-glutamate synthase: H924_00280.
Fe-coproporphyrin III <=> Heme. Fe-coproporphyrin III + 2 Hydrogen peroxide <=> Heme + 2 CO2 + 4 H2O (R11522, EC 1.3.98.5). Catalysed by hydrogen peroxide-dependent heme synthase: H924_07940.
L-Arogenate <=> L-Phenylalanine. L-Arogenate <=> L-Phenylalanine + H2O + CO2 (R00691, EC 4.2.1.51). Catalysed by prephenate dehydratase: H924_12210.
trans,trans-Farnesyl diphosphate <=> di-trans,poly-cis-Undecaprenyl diphosphate. trans,trans-Farnesyl diphosphate + 8 Isopentenyl diphosphate <=> di-trans,poly-cis-Undecaprenyl diphosphate + 8 Diphosphate (R06447, EC 2.5.1.31). Catalysed by undecaprenyl diphosphate synthase: H924_09600.
Acetyl-CoA <=> Malonyl-CoA. ATP + Acetyl-CoA + HCO3- <=> ADP + Orthophosphate + Malonyl-CoA (R00742, EC 6.4.1.2). Catalysed by acetyl-CoA/propionyl-CoA/long-chain acyl-CoA carboxylase, biotin carboxylase, biotin carboxyl carrier protein: H924_03215.
Acetaldehyde <=> Acetate. Acetaldehyde + NADP+ + H2O <=> Acetate + NADPH + H+ (R00711, EC 1.2.1.-). Catalysed by aldehyde dehydrogenase: H924_11765.

This pathway is Biosynthesis of secondary metabolites - Corynebacterium callunae.
KEGG pathway ccn01110
Class: Pathway map
